blankName (saracardoso/Metabolic_Models): genome-scale metabolic model of Homo sapiens
File 32_scrEXT009_Cytotoxic CD8 Tcells.xml.gz in the GitHub repository saracardoso/Metabolic_Models.

The model has 11894 reactions, 7131 metabolites and 3052 genes. Metabolites by compartment: cytosol 2708, extracellular 1599, mitochondria 817, endoplasmic reticulum 783, peroxisome 422, lysosome 395, Golgi apparatus 286, nucleus 120, inner mitochondria 1.

Subsystems (reactions, genes):
- Transport reactions: 4034, 586
- Exchange/demand reactions: 1497, 0
- Drug metabolism: 572, 55
- Fatty acid oxidation: 455, 65
- Peptide metabolism: 242, 0
- Bile acid biosynthesis: 230, 97
- Formation and hydrolysis of cholesterol esters: 173, 4
- Leukotriene metabolism: 169, 205
- Carnitine shuttle (endoplasmic reticular): 131, 7
- Xenobiotics metabolism: 122, 98
- Sphingolipid metabolism: 120, 134
- Nucleotide metabolism: 118, 159
- Arachidonic acid metabolism: 118, 107
- Carnitine shuttle (mitochondrial): 112, 8
- Phenylalanine, tyrosine and tryptophan biosynthesis: 106, 109
- Purine metabolism: 104, 138
- Glycerophospholipid metabolism: 94, 109
- Inositol phosphate metabolism: 87, 108
- N-glycan metabolism: 84, 69
- Keratan sulfate degradation: 76, 13
- Omega-3 fatty acid metabolism: 75, 53
- Glycerolipid metabolism: 74, 66
- Pyrimidine metabolism: 73, 75
- Steroid metabolism: 73, 92
- Fatty acid activation (cytosolic): 67, 17
- Arginine and proline metabolism: 65, 53
- Glycine, serine and threonine metabolism: 63, 50
- Retinol metabolism: 63, 99
- Fatty acid biosynthesis: 62, 22
- Acyl-CoA hydrolysis: 62, 8
- Estrogen metabolism: 62, 71
- Folate metabolism: 62, 18
- Prostaglandin biosynthesis: 61, 39
- Beta oxidation of even-chain fatty acids (mitochondrial): 59, 13
- Keratan sulfate biosynthesis: 59, 22
- Cholesterol metabolism: 57, 31
- Carnitine shuttle (cytosolic): 56, 3
- Fatty acid activation (endoplasmic reticular): 55, 11
- Tyrosine metabolism: 53, 40
- Miscellaneous: 53, 68
- Valine, leucine, and isoleucine metabolism: 52, 48
- Beta oxidation of even-chain fatty acids (peroxisomal): 50, 9
- Blood group biosynthesis: 49, 16
- Tricarboxylic acid cycle and glyoxylate/dicarboxylate metabolism: 47, 53
- Chondroitin / heparan sulfate biosynthesis: 45, 44
- Vitamin E metabolism: 45, 55
- Chondroitin sulfate degradation: 44, 17
- Glycolysis / Gluconeogenesis: 40, 81
- Cysteine and methionine metabolism: 40, 39
- Glycosphingolipid biosynthesis-lacto and neolacto series: 40, 25
- Omega-6 fatty acid metabolism: 39, 38
- Starch and sucrose metabolism: 38, 31
- Beta oxidation of unsaturated fatty acids (n-9) (peroxisomal): 38, 9
- Beta oxidation of odd-chain fatty acids (mitochondrial): 38, 12
- Alanine, aspartate and glutamate metabolism: 37, 37
- Lysine metabolism: 37, 46
- Protein degradation: 35, 21
- Pyruvate metabolism: 33, 47
- Bile acid recycling: 33, 16
- Amino sugar and nucleotide sugar metabolism: 32, 31
- Fatty acid biosynthesis (unsaturated): 32, 15
- Glycosphingolipid biosynthesis-ganglio series: 32, 24
- Nicotinate and nicotinamide metabolism: 32, 48
- Fatty acid biosynthesis (even-chain): 30, 6
- Eicosanoid metabolism: 30, 32
- Heparan sulfate degradation: 30, 13
- Pentose phosphate pathway: 29, 29
- Fatty acid biosynthesis (odd-chain): 29, 1
- Linoleate metabolism: 29, 61
- Androgen metabolism: 29, 23
- Glycosylphosphatidylinositol (GPI)-anchor biosynthesis: 29, 25
- Vitamin D metabolism: 28, 10
- Cholesterol biosynthesis 1 (Bloch pathway): 27, 21
- Biopterin metabolism: 27, 12
- Pool reactions: 25, 19
- Protein assembly: 24, 13
- Beta oxidation of poly-unsaturated fatty acids (mitochondrial): 22, 11
- Galactose metabolism: 21, 29
- Propanoate metabolism: 21, 45
- Acylglycerides metabolism: 21, 39
- Beta oxidation of phytanic acid (peroxisomal): 21, 24
- Beta oxidation of unsaturated fatty acids (n-9) (mitochondrial): 21, 14
- Glycosphingolipid metabolism: 21, 78
- Isolated: 21, 474
- Aminoacyl-tRNA biosynthesis: 20, 20
- Fatty acid elongation (even-chain): 20, 15
- O-glycan metabolism: 19, 33
- Beta oxidation of di-unsaturated fatty acids (n-6) (peroxisomal): 19, 11
- Beta oxidation of di-unsaturated fatty acids (n-6) (mitochondrial): 19, 16
- Pantothenate and CoA biosynthesis: 19, 15
- Porphyrin metabolism: 18, 18
- Fructose and mannose metabolism: 17, 27
- Glutathione metabolism: 17, 33
- Beta oxidation of unsaturated fatty acids (n-7) (mitochondrial): 17, 14
- Cholesterol biosynthesis 3 (Kandustch-Russell pathway): 16, 9
- Pentose and glucuronate interconversions: 15, 13
- Histidine metabolism: 15, 45
- Tryptophan metabolism: 14, 19
- Biotin metabolism: 14, 4
- Beta-alanine metabolism: 13, 19
- Beta oxidation of branched-chain fatty acids (mitochondrial): 13, 10
- Serotonin and melatonin biosynthesis: 13, 29
- Metabolism of other amino acids: 12, 9
- Fatty acid elongation (odd-chain): 12, 15
- Fatty acid desaturation (even-chain): 12, 6
- Dietary fiber binding: 12, 0
- Glucocorticoid biosynthesis: 11, 8
- Ascorbate and aldarate metabolism: 11, 8
- Vitamin B6 metabolism: 11, 8
- Oxidative phosphorylation: 10, 100
- ROS detoxification: 10, 4
- Terpenoid backbone biosynthesis: 10, 8
- Glycosphingolipid biosynthesis-globo series: 10, 13
- Ubiquinone synthesis: 10, 3
- Artificial reactions: 9, 0
- Protein modification: 8, 205
- Sulfur metabolism: 8, 7
- C5-branched dibasic acid metabolism: 8, 3
- Carnitine shuttle (peroxisomal): 8, 7
- Beta oxidation of unsaturated fatty acids (n-7) (peroxisomal): 8, 9
- Ether lipid metabolism: 8, 40
- Phosphatidylinositol phosphate metabolism: 8, 9
- Butanoate metabolism: 7, 18
- Riboflavin metabolism: 6, 13
- Thiamine metabolism: 6, 3
- Vitamin A metabolism: 6, 7
- Phenylalanine metabolism: 6, 3
- Cholesterol biosynthesis 2: 4, 3
- Heme synthesis: 4, 2
- Vitamin B12 metabolism: 3, 2
- Heme degradation: 3, 3
- CoA synthesis: 3, 1
- Fatty acid desaturation (odd-chain): 2, 2
- Urea cycle: 2, 1
- Hippurate metabolism: 2, 0
- Lipoic acid metabolism: 1, 1
- Beta oxidation of odd-chain fatty acids (peroxisomal): 1, 0
- Vitamin C metabolism: 1, 0
- Vitamin B2 metabolism: 1, 1
- CoA catabolism: 1, 0

Biomass reaction Protein pool for biomass reaction: 0.0721 glycyl-tRNA(gly) + 0.0801 L-alanyl-tRNA(ala) + 0.0512 L-arginyl-tRNA(arg) + 0.0375 L-asparaginyl-tRNA(asn) + 0.0556 L-aspartyl-tRNA(asp) + 0.0183 L-cysteinyl-tRNA(cys) + 0.0428 L-glutaminyl-tRNA(gln) + 0.0783 L-glutamyl-tRNA(glu) + 0.0228 L-histidyl-tRNA(his) + 0.0442 L-isoleucyl-tRNA(ile) + 0.0911 L-leucyl-tRNA(leu) + 0.0719 L-lysyl-tRNA(lys) + 0.0222 L-methionyl-tRNA(met) + 0.0368 L-phenylalanyl-tRNA(phe) + 0.051 L-prolyl-tRNA(pro) + 0.0661 L-seryl-tRNA(ser) + 0.0535 L-threonyl-tRNA(thr) + 0.0098 L-tryptophanyl-tRNA(trp) + 0.0281 L-tyrosyl-tRNA(tyr) + 0.0667 L-valyl-tRNA(val) => 0.0801 tRNA(ala) + 0.0512 tRNA(arg) + 0.0375 tRNA(asn) + 0.0556 tRNA(asp) + 0.0183 tRNA(cys) + 0.0428 tRNA(gln) + 0.0783 tRNA(glu) + 0.0721 tRNA(gly) + 0.0228 tRNA(his) + 0.0442 tRNA(ile) + 0.0911 tRNA(leu) + 0.0719 tRNA(lys) + 0.0222 tRNA(met) + 0.0368 tRNA(phe) + 0.051 tRNA(pro) + 0.0661 tRNA(ser) + 0.0535 tRNA(thr) + 0.0098 tRNA(trp) + 0.0281 tRNA(tyr) + 0.0667 tRNA(val) + protein pool biomass

Biomass reaction Lipid pool for biomass reaction: 0.1155 cholesterol + 0.0115 cholesterol-ester pool + 0.0205 CL pool + 0.5029 PC-LD pool + 0.1905 PE-LD pool + 0.0692 PI pool + 0.019 PS-LD pool + 0.0613 SM pool + 0.0096 PG-CL pool => lipid pool biomass